61646.0 (lanl/friendlyNets): molybdenum cofactor biosynthesis
Organism: Lelliottia amnigena
7 reactions and 6 genes.
The model file names no subsystems; reactions are grouped by the subsystem or pathway that their identifiers have in BiGG, VMH, KEGG or MetaCyc, so a group may be only a fragment of its pathway.

reaction | equation | compartment | EC | gene rule | PMID
adenylyltransferase and sulfurtransferase MOCS3 | Carboxyadenylated-MPT-synthases + PPi → MPT-Synthases + ATP | cytosol | 2.7.7.80 | QXZ18626.1 | -
thiocarboxylated molybdopterin synthase:cyclic pyranopterin monophosphate sulfurtransferase | Molybdopterin + 2 MPT-Synthases → H2O + 8-amino-2,12,12-trihydroxy-4,4a,5a,6,9,10,11,11a,12,12a-decahydro-[1,3,2]dioxaphosphinino[4',5':5,6]pyrano[3,2-g]pteridine 2-oxide + 2 Thiocarboxylated-MPT-synthases | cytosol | 2.8.1.12 | QXZ18669.1 | -
rxn41896_c0 | 8-amino-2,12,12-trihydroxy-4,4a,5a,6,9,10,11,11a,12,12a-decahydro-[1,3,2]dioxaphosphinino[4',5':5,6]pyrano[3,2-g]pteridine 2-oxide + 2 Thiocarboxylated-MPT-synthases + H2O ⇌ Molybdopterin + 2 C-terminal Gly-Gly residue + 4 H+ | cytosol | 2.8.1.12 | QXZ18669.1 | -
ATP:molybdopterin adenylyltransferase | ATP + Molybdopterin ⇌ PPi + 5'-O-{[({[(5aR,8R,9aR)-2-amino-4-oxo-6-sulfanyl-7-sulfido-3,5,5a,8,9a,10-hexahydro-4H-pyrano[3,2-g]pteridin-8-yl]methoxy}phosphinato)oxy]phosphinato}adenosine | cytosol | 2.7.7.75 | QXZ19318.1 | -
adenylyl-molybdopterin:molybdate molybdate transferase (AMP-forming) | Molybdate + 5'-O-{[({[(5aR,8R,9aR)-2-amino-4-oxo-6-sulfanyl-7-sulfido-3,5,5a,8,9a,10-hexahydro-4H-pyrano[3,2-g]pteridin-8-yl]methoxy}phosphinato)oxy]phosphinato}adenosine + H+ → Mo-molybdopterin + H2O + AMP | cytosol | 2.10.1.1 | QXZ18625.1 | -
rxn45996_c0 | H2O + (8S)-3',8-cyclo-7,8-dihydroguanosine 5'-triphosphate ⇌ PPi + 8-amino-2,12,12-trihydroxy-4,4a,5a,6,9,10,11,11a,12,12a-decahydro-[1,3,2]dioxaphosphinino[4',5':5,6]pyrano[3,2-g]pteridine 2-oxide | cytosol | 4.6.1.17 | QXZ18671.1 | -
rxn45425_c0 | A(H2) + S-Adenosyl-L-methionine + GTP ⇌ an oxidized electron carrier + (8S)-3',8-cyclo-7,8-dihydroguanosine 5'-triphosphate + L-Methionine + H+ + 5'-Deoxyadenosine | cytosol | 4.1.99.22 | QXZ18673.1 | -